Beta oxidation of even-chain fatty acids (mitochondrial) in an organism or community that the file does not name
Subsystem of workspaceWorkingMsiModel25Aug (franciscozorrilla/Chalmers-iGEM2018), a genome-scale metabolic model of an organism or community that the file does not name. It holds 32 reactions.

- docosanoyl-CoA + FAD -> (2E)-docosenoyl-CoA + FADH2 in the system. Medium-Chain Acyl Coenzyme A Dehydrogenase (EC 1.3.8.7, 1.3.8.8, 1.3.8.9), no gene assigned.
- eicosanoyl-CoA + FAD -> (2E)-eicosenoyl-CoA + FADH2 in the system. Medium-Chain Acyl Coenzyme A Dehydrogenase (EC 1.3.8.7, 1.3.8.8, 1.3.8.9), no gene assigned.
- FAD + stearoyl-CoA -> (2E)-octadecenoyl-CoA + FADH2 in the system. Medium-Chain Acyl Coenzyme A Dehydrogenase (EC 1.3.8.7, 1.3.8.8, 1.3.8.9), no gene assigned.
- FAD + palmitoyl-CoA -> (2E)-hexadecenoyl-CoA + FADH2 in the system. HMR_3121 (EC 1.3.8.7, 1.3.8.8, 1.3.8.9), no gene assigned.
- FAD + myristoyl-CoA -> (2E)-tetradecenoyl-CoA + FADH2 in the system. Medium-Chain Acyl Coenzyme A Dehydrogenase (EC 1.3.8.7, 1.3.8.8, 1.3.8.9), no gene assigned.
- FAD + lauroyl-CoA -> (2E)-dodecenoyl-CoA + FADH2 in the system. HMR_3135 (EC 1.3.8.7, 1.3.8.8, 1.3.8.9), no gene assigned.
- decanoyl-CoA + FAD -> (2E)-decenoyl-CoA + FADH2 in the system. HMR_3142 (EC 1.3.8.7), no gene assigned.
- FAD + octanoyl-CoA -> (2E)-octenoyl-CoA + FADH2 in the system. Medium-Chain Acyl Coenzyme A Dehydrogenase (EC 1.3.8.7), no gene assigned.
- FAD + hexanoyl-CoA -> (2E)-hexenoyl-CoA + FADH2 in the system. HMR_3156 (EC 1.3.8.5), no gene assigned.
- (9E)-tetradecenoyl-CoA + 6 CoA + 5 FAD + 6 H2O + 6 NAD+ -> 7 acetyl-CoA + 5 FADH2 + 6 H+ + 6 NADH in the system. Enoyl Coenzyme A Hydratase (EC 4.2.1.17, 1.1.1.35, 1.1.1.211, 1.3.8.7, 1.3.8.8, 1.3.8.9, 2.3.1.16), no gene assigned.
- (13Z)-octadecenoyl-CoA + 8 CoA + 7 FAD + 8 H2O + 8 NAD+ -> 9 acetyl-CoA + 7 FADH2 + 8 H+ + 8 NADH in the system. Enoyl Coenzyme A Hydratase (EC 4.2.1.17, 1.1.1.35, 1.1.1.211, 1.3.8.7, 1.3.8.8, 1.3.8.9, 2.3.1.16), no gene assigned.
- (9E)-octadecenoyl-CoA + 8 CoA + 7 FAD + 8 H2O + 8 NAD+ -> 9 acetyl-CoA + 7 FADH2 + 8 H+ + 8 NADH in the system. Enoyl Coenzyme A Hydratase (EC 4.2.1.17, 1.1.1.35, 1.1.1.211, 1.3.8.7, 1.3.8.8, 1.3.8.9, 2.3.1.16), no gene assigned.
- (7Z)-octadecenoyl-CoA + 8 CoA + 7 FAD + 8 H2O + 8 NAD+ -> 9 acetyl-CoA + 7 FADH2 + 8 H+ + 8 NADH in the system. Enoyl Coenzyme A Hydratase (EC 4.2.1.17, 1.1.1.35, 1.1.1.211, 1.3.8.7, 1.3.8.8, 1.3.8.9, 2.3.1.16), no gene assigned.
- (6Z,9Z)-octadecadienoyl-CoA + 8 CoA + 6 FAD + 8 H2O + 8 NAD+ -> 9 acetyl-CoA + 6 FADH2 + 8 H+ + 8 NADH in the system. Enoyl Coenzyme A Hydratase (EC 4.2.1.17, 1.1.1.35, 1.1.1.211, 1.3.8.7, 1.3.8.8, 1.3.8.9, 2.3.1.16), no gene assigned.
- 9-eicosenoyl-CoA + 9 CoA + 8 FAD + 9 H2O + 9 NAD+ -> 10 acetyl-CoA + 8 FADH2 + 9 H+ + 9 NADH in the system. Enoyl Coenzyme A Hydratase (EC 4.2.1.17, 1.1.1.35, 1.1.1.211, 1.3.8.7, 1.3.8.8, 1.3.8.9, 2.3.1.16), no gene assigned.
- (8Z,11Z)-eicosadienoyl-CoA + 9 CoA + 7 FAD + 9 H2O + 9 NAD+ -> 10 acetyl-CoA + 7 FADH2 + 9 H+ + 9 NADH in the system. Enoyl Coenzyme A Hydratase (EC 4.2.1.17, 1.1.1.35, 1.1.1.211, 1.3.8.7, 1.3.8.8, 1.3.8.9, 2.3.1.16), no gene assigned.
- (5Z,8Z,11Z)-eicosatrienoyl-CoA + 9 CoA + 6 FAD + 9 H2O + 9 NAD+ -> 10 acetyl-CoA + 6 FADH2 + 9 H+ + 9 NADH in the system. Enoyl Coenzyme A Hydratase (EC 4.2.1.17, 1.1.1.35, 1.1.1.211, 1.3.8.7, 1.3.8.8, 1.3.8.9, 2.3.1.16), no gene assigned.
- (11Z)-docosenoyl-CoA + 10 CoA + 9 FAD + 10 H2O + 10 NAD+ -> 11 acetyl-CoA + 9 FADH2 + 10 H+ + 10 NADH in the system. Enoyl Coenzyme A Hydratase (EC 4.2.1.17, 1.1.1.35, 1.1.1.211, 1.3.8.7, 1.3.8.8, 1.3.8.9, 2.3.1.16), no gene assigned.
- (7Z,10Z,13Z,16Z)-docosatetraenoyl-CoA + 10 CoA + 6 FAD + 10 H2O + 10 NAD+ -> 11 acetyl-CoA + 6 FADH2 + 10 H+ + 10 NADH in the system. Enoyl Coenzyme A Hydratase (EC 4.2.1.17, 1.1.1.35, 1.1.1.211, 1.3.8.7, 1.3.8.8, 1.3.8.9, 2.3.1.16), no gene assigned.
- (4Z,7Z,10Z,13Z,16Z)-docosapentaenoyl-CoA + 10 CoA + 5 FAD + 10 H2O + 10 NAD+ -> 11 acetyl-CoA + 5 FADH2 + 10 H+ + 10 NADH in the system. Enoyl Coenzyme A Hydratase (EC 4.2.1.17, 1.1.1.35, 1.1.1.211, 1.3.8.7, 1.3.8.8, 1.3.8.9, 2.3.1.16), no gene assigned.
- (11Z,14Z)-eicosadienoyl-CoA + 9 CoA + 7 FAD + 9 H2O + 9 NAD+ -> 10 acetyl-CoA + 7 FADH2 + 9 H+ + 9 NADH in the system. Enoyl Coenzyme A Hydratase (EC 4.2.1.17, 1.1.1.35, 1.1.1.211, 1.3.8.7, 1.3.8.8, 1.3.8.9, 2.3.1.16), no gene assigned.
- (13Z,16Z)-docosadienoyl-CoA + 10 CoA + 8 FAD + 10 H2O + 10 NAD+ -> 11 acetyl-CoA + 8 FADH2 + 10 H+ + 10 NADH in the system. Enoyl Coenzyme A Hydratase (EC 4.2.1.17, 1.1.1.35, 1.1.1.211, 1.3.8.7, 1.3.8.8, 1.3.8.9, 2.3.1.16), no gene assigned.
- 10,13,16-docosatrienoyl-CoA + 10 CoA + 7 FAD + 10 H2O + 10 NAD+ -> 11 acetyl-CoA + 7 FADH2 + 10 H+ + 10 NADH in the system. Enoyl Coenzyme A Hydratase (EC 4.2.1.17, 1.1.1.35, 1.1.1.211, 1.3.8.7, 1.3.8.8, 1.3.8.9, 2.3.1.16), no gene assigned.
- 8 CoA + 5 FAD + 8 H2O + linolenoyl-CoA + 8 NAD+ -> 9 acetyl-CoA + 5 FADH2 + 8 H+ + 8 NADH in the system. Enoyl Coenzyme A Hydratase (EC 4.2.1.17, 1.1.1.35, 1.1.1.211, 1.3.8.7, 1.3.8.8, 1.3.8.9, 2.3.1.16), no gene assigned.
- (6Z,9Z,12Z,15Z)-octadecatetraenoyl-CoA + 8 CoA + 4 FAD + 8 H2O + 8 NAD+ -> 9 acetyl-CoA + 4 FADH2 + 8 H+ + 8 NADH in the system. Enoyl Coenzyme A Hydratase (EC 4.2.1.17, 1.1.1.35, 1.1.1.211, 1.3.8.7, 1.3.8.8, 1.3.8.9, 2.3.1.16), no gene assigned.
- (8Z,11Z,14Z,17Z)-eicosatetraenoyl-CoA + 9 CoA + 5 FAD + 9 H2O + 9 NAD+ -> 10 acetyl-CoA + 5 FADH2 + 9 H+ + 9 NADH in the system. Enoyl Coenzyme A Hydratase (EC 4.2.1.17, 1.1.1.35, 1.1.1.211, 1.3.8.7, 1.3.8.8, 1.3.8.9, 2.3.1.16), no gene assigned.
- (5Z,8Z,11Z,14Z,17Z)-eicosapentaenoyl-CoA + 9 CoA + 4 FAD + 9 H2O + 9 NAD+ -> 10 acetyl-CoA + 4 FADH2 + 9 H+ + 9 NADH in the system. Enoyl Coenzyme A Hydratase (EC 4.2.1.17, 1.1.1.35, 1.1.1.211, 1.3.8.7, 1.3.8.8, 1.3.8.9, 2.3.1.16), no gene assigned.
- (7Z,10Z,13Z,16Z,19Z)-docosapentaenoyl-CoA + 10 CoA + 5 FAD + 10 H2O + 10 NAD+ -> 11 acetyl-CoA + 5 FADH2 + 10 H+ + 10 NADH in the system. Enoyl Coenzyme A Hydratase (EC 4.2.1.17, 1.1.1.35, 1.1.1.211, 1.3.8.7, 1.3.8.8, 1.3.8.9, 2.3.1.16), no gene assigned.
- (4Z,7Z,10Z,13Z,16Z,19Z)-docosahexaenoyl-CoA + 10 CoA + 4 FAD + 10 H2O + 10 NAD+ -> 11 acetyl-CoA + 4 FADH2 + 10 H+ + 10 NADH in the system. HMR_3430 (EC 4.2.1.17, 1.1.1.35, 1.1.1.211, 1.3.8.7, 1.3.8.8, 1.3.8.9, 2.3.1.16), no gene assigned.
- (11Z,14Z,17Z)-eicosatrienoyl-CoA + 9 CoA + 6 FAD + 9 H2O + 9 NAD+ -> 10 acetyl-CoA + 6 FADH2 + 9 H+ + 9 NADH in the system. Enoyl Coenzyme A Hydratase (EC 4.2.1.17, 1.1.1.35, 1.1.1.211, 1.3.8.7, 1.3.8.8, 1.3.8.9, 2.3.1.16), no gene assigned.
- 13,16,19-docosatrienoyl-CoA + 10 CoA + 7 FAD + 10 H2O + 10 NAD+ -> 11 acetyl-CoA + 7 FADH2 + 10 H+ + 10 NADH in the system. Enoyl Coenzyme A Hydratase (EC 4.2.1.17, 1.1.1.35, 1.1.1.211, 1.3.8.7, 1.3.8.8, 1.3.8.9, 2.3.1.16), no gene assigned.
- 10,13,16,19-docosatetraenoyl-CoA + 10 CoA + 6 FAD + 10 H2O + 10 NAD+ -> 11 acetyl-CoA + 6 FADH2 + 10 H+ + 10 NADH in the system. Enoyl Coenzyme A Hydratase (EC 4.2.1.17, 1.1.1.35, 1.1.1.211, 1.3.8.7, 1.3.8.8, 1.3.8.9, 2.3.1.16), no gene assigned.